Pathway: Metabolic pathways - Thauera sp. JM12B12 (part 1 of 2)
KEGG pathway thaj01100
Organism: Thauera sp. JM12B12 (Prokaryotes > Bacteria > Betaproteobacteria > Thauera)
Derived from the reference map by orthology, which does not show that the pathway is active here.
Only part of this genome's gene assignments is listed here.
Class: Pathway map

De novo purine biosynthesis, PRPP + glutamine => IMP (module M00048, complete in this genome):
(1) 5-Phospho-alpha-D-ribose 1-diphosphate + L-Glutamine <=> 5-Phosphoribosylamine. 5-Phosphoribosylamine + Diphosphate + L-Glutamate <=> L-Glutamine + 5-Phospho-alpha-D-ribose 1-diphosphate + H2O (R01072, EC 2.4.2.14). Catalysed by amidophosphoribosyltransferase: purF (AAG895_06665).
(2) 5-Phosphoribosylamine <=> 5'-Phosphoribosylglycinamide. Reaction R04144.
(3) 5'-Phosphoribosylglycinamide <=> 5'-Phosphoribosyl-N-formylglycinamide. Reaction R04325 or R06974.
(4) 5'-Phosphoribosyl-N-formylglycinamide <=> 2-(Formamido)-N1-(5'-phosphoribosyl)acetamidine. ATP + 5'-Phosphoribosyl-N-formylglycinamide + L-Glutamine + H2O <=> ADP + Orthophosphate + 2-(Formamido)-N1-(5'-phosphoribosyl)acetamidine + L-Glutamate (R04463, EC 6.3.5.3). Catalysed by phosphoribosylformylglycinamidine synthase: purL (AAG895_06110).
(5) 2-(Formamido)-N1-(5'-phosphoribosyl)acetamidine <=> Aminoimidazole ribotide. ATP + 2-(Formamido)-N1-(5'-phosphoribosyl)acetamidine <=> ADP + Orthophosphate + Aminoimidazole ribotide (R04208, EC 6.3.3.1). Catalysed by phosphoribosylformylglycinamidine cyclo-ligase: purM (AAG895_12645).
(6) Aminoimidazole ribotide <=> 5-Carboxyamino-1-(5-phospho-D-ribosyl)imidazole. Reaction R07404.
(7) 5-Carboxyamino-1-(5-phospho-D-ribosyl)imidazole <=> 1-(5-Phospho-D-ribosyl)-5-amino-4-imidazolecarboxylate. Reaction R07405.
(8) 1-(5-Phospho-D-ribosyl)-5-amino-4-imidazolecarboxylate <=> 1-(5'-Phosphoribosyl)-5-amino-4-(N-succinocarboxamide)-imidazole. Reaction R04591.
(9) 1-(5'-Phosphoribosyl)-5-amino-4-(N-succinocarboxamide)-imidazole <=> 1-(5'-Phosphoribosyl)-5-amino-4-imidazolecarboxamide. 1-(5'-Phosphoribosyl)-5-amino-4-(N-succinocarboxamide)-imidazole <=> Fumarate + 1-(5'-Phosphoribosyl)-5-amino-4-imidazolecarboxamide (R04559, EC 4.3.2.2). Catalysed by adenylosuccinate lyase: purB (AAG895_15410).
(10) 1-(5'-Phosphoribosyl)-5-amino-4-imidazolecarboxamide <=> 1-(5'-Phosphoribosyl)-5-formamido-4-imidazolecarboxamide. 10-Formyltetrahydrofolate + 1-(5'-Phosphoribosyl)-5-amino-4-imidazolecarboxamide <=> Tetrahydrofolate + 1-(5'-Phosphoribosyl)-5-formamido-4-imidazolecarboxamide (R04560, EC 2.1.2.3). Catalysed by phosphoribosylaminoimidazolecarboxamide formyltransferase / IMP cyclohydrolase: purH (AAG895_05415).
(11) 1-(5'-Phosphoribosyl)-5-formamido-4-imidazolecarboxamide <=> IMP. IMP + H2O <=> 1-(5'-Phosphoribosyl)-5-formamido-4-imidazolecarboxamide (R01127, EC 3.5.4.10). Catalysed by phosphoribosylaminoimidazolecarboxamide formyltransferase / IMP cyclohydrolase: purH.

UDP-MurNAc biosynthesis, Fru-6P => UDP-MurNAc (module M00995, complete in this genome):
(1) D-Fructose 6-phosphate <=> D-Glucosamine 6-phosphate. L-Glutamine + D-Fructose 6-phosphate <=> L-Glutamate + D-Glucosamine 6-phosphate (R00768, EC 2.6.1.16). Catalysed by glutamine---fructose-6-phosphate transaminase (isomerizing): glmS (AAG895_03585).
(2) D-Glucosamine 6-phosphate <=> alpha-D-Glucosamine 1-phosphate. Reaction R02060.
(3) alpha-D-Glucosamine 1-phosphate <=> N-Acetyl-alpha-D-glucosamine 1-phosphate. Acetyl-CoA + alpha-D-Glucosamine 1-phosphate <=> CoA + N-Acetyl-alpha-D-glucosamine 1-phosphate (R05332, EC 2.3.1.157). Catalysed by bifunctional UDP-N-acetylglucosamine pyrophosphorylase / glucosamine-1-phosphate N-acetyltransferase: glmU (AAG895_03580).
(4) N-Acetyl-alpha-D-glucosamine 1-phosphate <=> UDP-N-acetyl-alpha-D-glucosamine. UTP + N-Acetyl-alpha-D-glucosamine 1-phosphate <=> Diphosphate + UDP-N-acetyl-alpha-D-glucosamine (R00416, EC 2.7.7.23). Catalysed by bifunctional UDP-N-acetylglucosamine pyrophosphorylase / glucosamine-1-phosphate N-acetyltransferase: glmU.
(5) UDP-N-acetyl-alpha-D-glucosamine <=> UDP-N-acetyl-3-(1-carboxyvinyl)-D-glucosamine. Phosphoenolpyruvate + UDP-N-acetyl-alpha-D-glucosamine <=> UDP-N-acetyl-3-(1-carboxyvinyl)-D-glucosamine + Orthophosphate (R00660, EC 2.5.1.7). Catalysed by UDP-N-acetylglucosamine 1-carboxyvinyltransferase: murA (AAG895_16200).
(6) UDP-N-acetyl-3-(1-carboxyvinyl)-D-glucosamine <=> UDP-N-acetylmuramate. Reaction R03191 or R03192.

Citrate cycle, first carbon oxidation, oxaloacetate => 2-oxoglutarate (module M00010, complete in this genome):
(1) Oxaloacetate + Acetyl-CoA <=> Citrate. Reaction R00351.
(2) Citrate <=> Isocitrate. Citrate <=> cis-Aconitate + H2O (R01325, EC 4.2.1.3). Catalysed by aconitate hydratase 2 / 2-methylisocitrate dehydratase: acnB (AAG895_11855). Then: Isocitrate <=> cis-Aconitate + H2O (R01900, EC 4.2.1.3). Catalysed by aconitate hydratase 2 / 2-methylisocitrate dehydratase: acnB. Alternatively: Citrate <=> Isocitrate (R01324, EC 4.2.1.3). Catalysed by aconitate hydratase 2 / 2-methylisocitrate dehydratase: acnB.
(3) Isocitrate <=> 2-Oxoglutarate. Reaction R01899 then R00268 or R00267 or R00709.

Assimilatory nitrate reduction, nitrate => ammonia (module M00531, complete in this genome):
(1) Nitrate <=> Nitrite. Nitrite + Acceptor + H2O <=> Nitrate + Reduced acceptor (R00798, EC 1.7.99.-). Catalysed by nitrate reductase (cytochrome): napA (AAG895_18570).
(2) Nitrite <=> Ammonia. Ammonia + 3 NAD+ + 2 H2O <=> Nitrite + 3 NADH + 3 H+ (R00787, EC 1.7.1.4). Catalysed by nitrite reductase [NAD(P)H] large subunit: nirB (AAG895_15165). Alternatively: Ammonia + 3 NADP+ + 2 H2O <=> Nitrite + 3 NADPH + 3 H+ (R00789, EC 1.7.1.4). Catalysed by nitrite reductase [NAD(P)H] large subunit: nirB.

Cysteine biosynthesis, serine => cysteine (module M00021, complete in this genome):
(1) L-Serine <=> O-Acetyl-L-serine. L-Serine + Acetyl-CoA <=> O-Acetyl-L-serine + CoA (R00586, EC 2.3.1.30). Catalysed by serine O-acetyltransferase: cysE (AAG895_08945).
(2) O-Acetyl-L-serine + Hydrogen sulfide <=> L-Cysteine. O-Acetyl-L-serine + Hydrogen sulfide <=> L-Cysteine + Acetate (R00897, EC 2.5.1.47). Catalysed by cysteine synthase: cysK (AAG895_01660).

Adenine ribonucleotide biosynthesis, IMP => ADP,ATP (module M00049, complete in this genome):
(1) IMP <=> N6-(1,2-Dicarboxyethyl)-AMP. Reaction R01135.
(2) N6-(1,2-Dicarboxyethyl)-AMP <=> AMP. N6-(1,2-Dicarboxyethyl)-AMP <=> Fumarate + AMP (R01083, EC 4.3.2.2). Catalysed by adenylosuccinate lyase: purB.
(3) AMP => ADP. Reaction R00127 or R00333.
(4) ADP <=> ATP. ATP + NDP <=> ADP + Nucleoside triphosphate (R00331, EC 2.7.4.6). Catalysed by nucleoside-diphosphate kinase: ndk (AAG895_15320).

Proline degradation, proline => glutamate (module M00970, complete in this genome):
(1) L-Proline <=> (S)-1-Pyrroline-5-carboxylate. L-Proline + Quinone <=> (S)-1-Pyrroline-5-carboxylate + Hydroquinone (R01253, EC 1.5.5.2). Catalysed by RHH-type transcriptional regulator, proline utilization regulon repressor / proline dehydrogenase / delta 1-pyrroline-5-carboxylate dehydrogenase: putA (AAG895_01750).
(2) (S)-1-Pyrroline-5-carboxylate <=> L-Glutamate 5-semialdehyde. L-Glutamate 5-semialdehyde <=> (S)-1-Pyrroline-5-carboxylate + H2O (R03314). Non-enzymatic.
(3) L-Glutamate 5-semialdehyde <=> L-Glutamate. L-Glutamate 5-semialdehyde + NADP+ + H2O <=> L-Glutamate + NADPH + H+ (R13148, EC 1.2.1.88). Catalysed by RHH-type transcriptional regulator, proline utilization regulon repressor / proline dehydrogenase / delta 1-pyrroline-5-carboxylate dehydrogenase: putA.

Lysine biosynthesis, succinyl-DAP pathway, aspartate => lysine (module M00016, partly present):
(1) L-Aspartate <=> 4-Phospho-L-aspartate. Reaction R00480.
(2) 4-Phospho-L-aspartate <=> L-Aspartate 4-semialdehyde. L-Aspartate 4-semialdehyde + Orthophosphate + NADP+ <=> 4-Phospho-L-aspartate + NADPH + H+ (R02291, EC 1.2.1.11). Catalysed by aspartate-semialdehyde dehydrogenase: asd (AAG895_06605).
(3) L-Aspartate 4-semialdehyde <=> (2S,4S)-4-Hydroxy-2,3,4,5-tetrahydrodipicolinate. Reaction R10147.
(4) (2S,4S)-4-Hydroxy-2,3,4,5-tetrahydrodipicolinate <=> 2,3,4,5-Tetrahydrodipicolinate. 2,3,4,5-Tetrahydrodipicolinate + NAD+ + H2O <=> (2S,4S)-4-Hydroxy-2,3,4,5-tetrahydrodipicolinate + NADH + H+ (R04198, EC 1.17.1.8). Catalysed by 4-hydroxy-tetrahydrodipicolinate reductase: dapB (AAG895_07540). Alternatively: 2,3,4,5-Tetrahydrodipicolinate + NADP+ + H2O <=> (2S,4S)-4-Hydroxy-2,3,4,5-tetrahydrodipicolinate + NADPH + H+ (R04199, EC 1.17.1.8). Catalysed by 4-hydroxy-tetrahydrodipicolinate reductase: dapB.
(5) 2,3,4,5-Tetrahydrodipicolinate <=> N-Succinyl-2-L-amino-6-oxoheptanedioate. Succinyl-CoA + 2,3,4,5-Tetrahydrodipicolinate + H2O <=> CoA + N-Succinyl-2-L-amino-6-oxoheptanedioate (R04365, EC 2.3.1.117). Catalysed by 2,3,4,5-tetrahydropyridine-2,6-dicarboxylate N-succinyltransferase: dapD (AAG895_09015).
(6) N-Succinyl-2-L-amino-6-oxoheptanedioate <=> N-Succinyl-LL-2,6-diaminoheptanedioate. Reaction R04475.
(7) N-Succinyl-LL-2,6-diaminoheptanedioate <=> LL-2,6-Diaminoheptanedioate. N-Succinyl-LL-2,6-diaminoheptanedioate + H2O <=> Succinate + LL-2,6-Diaminoheptanedioate (R02734, EC 3.5.1.18). Catalysed by succinyl-diaminopimelate desuccinylase: dapE (AAG895_09005).
(8) LL-2,6-Diaminoheptanedioate <=> meso-2,6-Diaminoheptanedioate (R02735, EC 5.1.1.7). Catalysed by diaminopimelate epimerase: dapF (AAG895_17635).
(9) meso-2,6-Diaminoheptanedioate <=> L-Lysine. Reaction R00451.

Heme biosynthesis, plants and bacteria, glutamate => heme (module M00121, partly present):
(1) L-Glutamate <=> L-Glutamyl-tRNA(Glu). tRNA(Glu) + L-Glutamate + ATP <=> L-Glutamyl-tRNA(Glu) + Diphosphate + AMP (R05578, EC 6.1.1.17). Catalysed by glutamyl-tRNA synthetase: gltX (AAG895_12080).
(2) L-Glutamyl-tRNA(Glu) <=> (S)-4-Amino-5-oxopentanoate. L-Glutamyl-tRNA(Glu) + NADPH + H+ <=> (S)-4-Amino-5-oxopentanoate + tRNA(Glu) + NADP+ (R04109, EC 1.2.1.70). Catalysed by glutamyl-tRNA reductase: hemA (AAG895_05310).
(3) (S)-4-Amino-5-oxopentanoate <=> 5-Aminolevulinate. Reaction R02272.
(4) 5-Aminolevulinate <=> Porphobilinogen. 2 5-Aminolevulinate <=> Porphobilinogen + 2 H2O (R00036, EC 4.2.1.24). Catalysed by porphobilinogen synthase: hemB (AAG895_05660).
(5) Porphobilinogen <=> Hydroxymethylbilane. 4 Porphobilinogen + H2O <=> Hydroxymethylbilane + 4 Ammonia (R00084, EC 2.5.1.61). Catalysed by hydroxymethylbilane synthase: hemC (AAG895_05385).
(6) Hydroxymethylbilane <=> Uroporphyrinogen III. Reaction R03165.
(7) Uroporphyrinogen III <=> Coproporphyrinogen III. Uroporphyrinogen III <=> Coproporphyrinogen III + 4 CO2 (R03197, EC 4.1.1.37). Catalysed by uroporphyrinogen decarboxylase: hemE (AAG895_18890).
(8) Coproporphyrinogen III <=> Protoporphyrinogen IX. Coproporphyrinogen III + 2 S-Adenosyl-L-methionine <=> Protoporphyrinogen IX + 2 CO2 + 2 L-Methionine + 2 5'-Deoxyadenosine (R06895, EC 1.3.98.3). Catalysed by oxygen-independent coproporphyrinogen III oxidase: hemN (AAG895_14340).
(9) Protoporphyrinogen IX <=> Protoporphyrin. Reaction R03222 or R09489 or R12605.
(10) Protoporphyrin <=> Heme. Reaction R00310.

Deoxyribonucleotide biosynthesis, ADP/GDP/CDP/UDP => dATP/dGTP/dCTP/dUTP (module M00053, partly present):
(1) ADP <=> dADP. Reaction R02017.
(2) dADP <=> dATP. ATP + dADP <=> ADP + dATP (R01137, EC 2.7.4.6). Catalysed by nucleoside-diphosphate kinase: ndk.
(3) New starting compound: GDP <=> dGDP. Reaction R02019.
(4) dGDP <=> dGTP. ATP + dGDP <=> ADP + dGTP (R01857, EC 2.7.4.6). Catalysed by nucleoside-diphosphate kinase: ndk.
(5) New starting compound: CDP <=> dCDP. Reaction R02024.
(6) dCDP <=> dCTP. ATP + dCDP <=> ADP + dCTP (R02326, EC 2.7.4.6). Catalysed by nucleoside-diphosphate kinase: ndk.
(7) New starting compound: UDP <=> dUDP. Reaction R02018.
(8) dUDP <=> dUTP. ATP + dUDP <=> ADP + dUTP (R02331, EC 2.7.4.6). Catalysed by nucleoside-diphosphate kinase: ndk.

Pyrimidine deoxyribonucleotide biosynthesis, UDP => dTTP (module M00938, partly present):
(1) UDP <=> dUDP. Reaction R02018.
(2) dUDP <=> dUTP. Reaction R02331 (ndk), as in step 8 of module M00053.
(3) dUTP <=> dUMP. dUTP + H2O <=> dUMP + Diphosphate (R02100, EC 3.6.1.23). Catalysed by dUTP diphosphatase: dut (AAG895_14550).
(4) dUMP <=> dTMP. Reaction R02101 or R06613.
(5) dTMP <=> dTDP. ATP + dTMP <=> ADP + dTDP (R02094, EC 2.7.4.9). Catalysed by dTMP kinase: tmk (AAG895_11585).
(6) dTDP <=> dTTP. ATP + dTDP <=> ADP + dTTP (R02093, EC 2.7.4.6). Catalysed by nucleoside-diphosphate kinase: ndk.

Ornithine biosynthesis, glutamate => ornithine (module M00028, partly present):
(1) L-Glutamate <=> N-Acetyl-L-glutamate. Acetyl-CoA + L-Glutamate <=> CoA + N-Acetyl-L-glutamate (R00259, EC 2.3.1.1). Catalysed by amino-acid N-acetyltransferase: argA (AAG895_05620).
(2) N-Acetyl-L-glutamate <=> N-Acetyl-L-glutamate 5-phosphate. ATP + N-Acetyl-L-glutamate <=> ADP + N-Acetyl-L-glutamate 5-phosphate (R02649, EC 2.7.2.8). Catalysed by acetylglutamate kinase: argB (AAG895_15035).
(3) N-Acetyl-L-glutamate 5-phosphate <=> N-Acetyl-L-glutamate 5-semialdehyde. N-Acetyl-L-glutamate 5-semialdehyde + Orthophosphate + NADP+ <=> N-Acetyl-L-glutamate 5-phosphate + NADPH + H+ (R03443, EC 1.2.1.38). Catalysed by N-acetyl-gamma-glutamyl-phosphate reductase: argC (AAG895_14660).
(4) N-Acetyl-L-glutamate 5-semialdehyde <=> N-Acetylornithine. Reaction R02283.
(5) N-Acetylornithine <=> L-Ornithine. Reaction R00669 or R02282.

Guanine ribonucleotide biosynthesis, IMP => GDP,GTP (module M00050, partly present):
(1) IMP <=> Xanthosine 5'-phosphate. Reaction R01130.
(2) Xanthosine 5'-phosphate <=> GMP. ATP + Xanthosine 5'-phosphate + Ammonia <=> AMP + Diphosphate + GMP (R01230, EC 6.3.5.2). Catalysed by GMP synthase (glutamine-hydrolysing): guaA (AAG895_08455). Alternatively: ATP + Xanthosine 5'-phosphate + L-Glutamine + H2O <=> AMP + Diphosphate + GMP + L-Glutamate (R01231, EC 6.3.5.2). Catalysed by GMP synthase (glutamine-hydrolysing): guaA.
(3) GMP <=> GDP. Reaction R00332.
(4) GDP <=> GTP. ATP + GDP <=> ADP + GTP (R00330, EC 2.7.4.6). Catalysed by nucleoside-diphosphate kinase: ndk.

Pyrimidine ribonucleotide biosynthesis, UMP => UDP/UTP,CDP/CTP (module M00052, partly present):
(1) UMP <=> UDP. ATP + UMP <=> ADP + UDP (R00158, EC 2.7.4.22). Catalysed by uridylate kinase: pyrH (AAG895_09080).
(2) UDP <=> UTP. ATP + UDP <=> ADP + UTP (R00156, EC 2.7.4.6). Catalysed by nucleoside-diphosphate kinase: ndk.
(3) UTP <=> CTP. Reaction R00571 or R00573.
(4) CTP <=> CDP. ATP + CDP <=> ADP + CTP (R00570, EC 2.7.4.6). Catalysed by nucleoside-diphosphate kinase: ndk.

Glycine cleavage system (module M00621, partly present):
(1) Glycine + Lipoylprotein <=> [Protein]-S8-aminomethyldihydrolipoyllysine + CO2. Reaction R03425.
(2) [Protein]-S8-aminomethyldihydrolipoyllysine + Tetrahydrofolate <=> Dihydrolipoylprotein + 5,10-Methylenetetrahydrofolate + Ammonia (R04125, EC 2.1.2.10). Catalysed by glycine cleavage system T protein (aminomethyltransferase): gcvT (AAG895_13650).
(3) Dihydrolipoylprotein <=> Lipoylprotein. Dihydrolipoylprotein + NAD+ <=> Lipoylprotein + NADH + H+ (R03815, EC 1.8.1.4). Catalysed by dihydrolipoyl dehydrogenase: lpdA (AAG895_06140), lpdA (AAG895_07925), lpdA (AAG895_11735).
(4) From the substrate of step 2: Glycine + Tetrahydrofolate <=> Ammonia + 5,10-Methylenetetrahydrofolate. Glycine + Tetrahydrofolate + NAD+ <=> 5,10-Methylenetetrahydrofolate + Ammonia + CO2 + NADH + H+ (R01221, EC 1.4.1.27). Catalysed by dihydrolipoyl dehydrogenase: lpdA; glycine cleavage system T protein (aminomethyltransferase): gcvT; glycine cleavage system H protein: gcvH (AAG895_13655).

Methionine degradation (module M00035, partly present):
(1) L-Methionine <=> S-Adenosyl-L-methionine. Orthophosphate + Diphosphate + S-Adenosyl-L-methionine <=> ATP + L-Methionine + H2O (R00177, EC 2.5.1.6). Catalysed by S-adenosylmethionine synthetase: metK (AAG895_17650).
(2) S-Adenosyl-L-methionine <=> S-Adenosyl-L-homocysteine. Reaction R04858.
(3) S-Adenosyl-L-homocysteine <=> L-Homocysteine. S-Adenosyl-L-homocysteine + H2O <=> Adenosine + L-Homocysteine (R00192, EC 3.13.2.1). Catalysed by adenosylhomocysteinase: ahcY (AAG895_17660).
(4) L-Serine + L-Homocysteine <=> L-Cystathionine. Reaction R01290.

Arginine biosynthesis, ornithine => arginine (module M00844, partly present):
(1) Carbamoyl phosphate + L-Ornithine <=> L-Citrulline. Carbamoyl phosphate + L-Ornithine <=> Orthophosphate + L-Citrulline (R01398, EC 2.1.3.3). Catalysed by ornithine carbamoyltransferase: argF (AAG895_08235).
(2) L-Citrulline + L-Aspartate <=> N-(L-Arginino)succinate. Reaction R01954.
(3) N-(L-Arginino)succinate <=> L-Arginine + Fumarate. N-(L-Arginino)succinate <=> Fumarate + L-Arginine (R01086, EC 4.3.2.1). Catalysed by argininosuccinate lyase: argH (AAG895_05360).

Further reactions:
Acetyl-[acyl-carrier protein] + Malonyl-[acyl-carrier protein] <=> Acetoacetyl-[acp]. Acetyl-[acyl-carrier protein] + Malonyl-[acyl-carrier protein] <=> Acetoacetyl-[acp] + CO2 + Acyl-carrier protein (R04355, EC 2.3.1.179). Catalysed by 3-oxoacyl-[acyl-carrier-protein] synthase II: fabF (AAG895_11310).
But-2-enoyl-[acyl-carrier protein] <=> Butyryl-[acp]. Butyryl-[acp] + NAD+ <=> But-2-enoyl-[acyl-carrier protein] + NADH + H+ (R04429, EC 1.3.1.9). Catalysed by enoyl-[acyl-carrier protein] reductase I: fabI (AAG895_08395).
But-2-enoyl-[acyl-carrier protein] <=> Butyryl-[acp]. Butyryl-[acp] + NADP+ <=> But-2-enoyl-[acyl-carrier protein] + NADPH + H+ (R04430, EC 1.3.1.10). Catalysed by enoyl-[acyl-carrier protein] reductase I: fabI.
Butyryl-[acp] + Malonyl-[acyl-carrier protein] <=> 3-Oxohexanoyl-[acp]. Butyryl-[acp] + Malonyl-[acyl-carrier protein] <=> 3-Oxohexanoyl-[acp] + CO2 + Acyl-carrier protein (R04952, EC 2.3.1.179). Catalysed by 3-oxoacyl-[acyl-carrier-protein] synthase II: fabF.
trans-Hex-2-enoyl-[acp] <=> Hexanoyl-[acp]. Hexanoyl-[acp] + NAD+ <=> trans-Hex-2-enoyl-[acp] + NADH + H+ (R04955, EC 1.3.1.9). Catalysed by enoyl-[acyl-carrier protein] reductase I: fabI.
trans-Hex-2-enoyl-[acp] <=> Hexanoyl-[acp]. Hexanoyl-[acp] + NADP+ <=> trans-Hex-2-enoyl-[acp] + NADPH + H+ (R04956, EC 1.3.1.10). Catalysed by enoyl-[acyl-carrier protein] reductase I: fabI.
Hexanoyl-[acp] + Malonyl-[acyl-carrier protein] <=> 3-Oxooctanoyl-[acp]. Hexanoyl-[acp] + Malonyl-[acyl-carrier protein] <=> 3-Oxooctanoyl-[acp] + CO2 + Acyl-carrier protein (R04957, EC 2.3.1.179). Catalysed by 3-oxoacyl-[acyl-carrier-protein] synthase II: fabF.
trans-Oct-2-enoyl-[acp] <=> Octanoyl-[acp]. Octanoyl-[acp] + NAD+ <=> trans-Oct-2-enoyl-[acp] + NADH + H+ (R04958, EC 1.3.1.9). Catalysed by enoyl-[acyl-carrier protein] reductase I: fabI.
trans-Oct-2-enoyl-[acp] <=> Octanoyl-[acp]. Octanoyl-[acp] + NADP+ <=> trans-Oct-2-enoyl-[acp] + NADPH + H+ (R04959, EC 1.3.1.10). Catalysed by enoyl-[acyl-carrier protein] reductase I: fabI.
Octanoyl-[acp] + Malonyl-[acyl-carrier protein] <=> 3-Oxodecanoyl-[acp]. Octanoyl-[acp] + Malonyl-[acyl-carrier protein] <=> 3-Oxodecanoyl-[acp] + CO2 + Acyl-carrier protein (R04960, EC 2.3.1.179). Catalysed by 3-oxoacyl-[acyl-carrier-protein] synthase II: fabF.
trans-Dec-2-enoyl-[acp] <=> Decanoyl-[acp]. Decanoyl-[acp] + NAD+ <=> trans-Dec-2-enoyl-[acp] + NADH + H+ (R04961, EC 1.3.1.9). Catalysed by enoyl-[acyl-carrier protein] reductase I: fabI.
trans-Dec-2-enoyl-[acp] <=> Decanoyl-[acp]. Decanoyl-[acp] + NADP+ <=> trans-Dec-2-enoyl-[acp] + NADPH + H+ (R04962, EC 1.3.1.10). Catalysed by enoyl-[acyl-carrier protein] reductase I: fabI.
Decanoyl-[acp] + Malonyl-[acyl-carrier protein] <=> 3-Oxododecanoyl-[acp]. Decanoyl-[acp] + Malonyl-[acyl-carrier protein] <=> 3-Oxododecanoyl-[acp] + CO2 + Acyl-carrier protein (R04963, EC 2.3.1.179). Catalysed by 3-oxoacyl-[acyl-carrier-protein] synthase II: fabF.
trans-Dodec-2-enoyl-[acp] <=> Dodecanoyl-[acyl-carrier protein]. Dodecanoyl-[acyl-carrier protein] + NAD+ <=> trans-Dodec-2-enoyl-[acp] + NADH + H+ (R04724, EC 1.3.1.9). Catalysed by enoyl-[acyl-carrier protein] reductase I: fabI.
trans-Dodec-2-enoyl-[acp] <=> Dodecanoyl-[acyl-carrier protein]. Dodecanoyl-[acyl-carrier protein] + NADP+ <=> trans-Dodec-2-enoyl-[acp] + NADPH + H+ (R04725, EC 1.3.1.10). Catalysed by enoyl-[acyl-carrier protein] reductase I: fabI.
Dodecanoyl-[acyl-carrier protein] + Malonyl-[acyl-carrier protein] <=> 3-Oxotetradecanoyl-[acp]. Dodecanoyl-[acyl-carrier protein] + Malonyl-[acyl-carrier protein] <=> 3-Oxotetradecanoyl-[acp] + CO2 + Acyl-carrier protein (R04726, EC 2.3.1.179). Catalysed by 3-oxoacyl-[acyl-carrier-protein] synthase II: fabF.
trans-Tetradec-2-enoyl-[acp] <=> Tetradecanoyl-[acp]. Tetradecanoyl-[acp] + NAD+ <=> trans-Tetradec-2-enoyl-[acp] + NADH + H+ (R04966, EC 1.3.1.9). Catalysed by enoyl-[acyl-carrier protein] reductase I: fabI.
trans-Tetradec-2-enoyl-[acp] <=> Tetradecanoyl-[acp]. Tetradecanoyl-[acp] + NADP+ <=> trans-Tetradec-2-enoyl-[acp] + NADPH + H+ (R04967, EC 1.3.1.10). Catalysed by enoyl-[acyl-carrier protein] reductase I: fabI.
Tetradecanoyl-[acp] + Malonyl-[acyl-carrier protein] <=> 3-Oxohexadecanoyl-[acp]. Tetradecanoyl-[acp] + Malonyl-[acyl-carrier protein] <=> 3-Oxohexadecanoyl-[acp] + CO2 + Acyl-carrier protein (R04968, EC 2.3.1.179). Catalysed by 3-oxoacyl-[acyl-carrier-protein] synthase II: fabF.
trans-Hexadec-2-enoyl-[acp] <=> Hexadecanoyl-[acp]. Hexadecanoyl-[acp] + NAD+ <=> trans-Hexadec-2-enoyl-[acp] + NADH + H+ (R04969, EC 1.3.1.9). Catalysed by enoyl-[acyl-carrier protein] reductase I: fabI.
trans-Hexadec-2-enoyl-[acp] <=> Hexadecanoyl-[acp]. Hexadecanoyl-[acp] + NADP+ <=> trans-Hexadec-2-enoyl-[acp] + NADPH + H+ (R04970, EC 1.3.1.10). Catalysed by enoyl-[acyl-carrier protein] reductase I: fabI.
Acetyl-CoA <=> Malonyl-CoA. ATP + Acetyl-CoA + HCO3- <=> ADP + Orthophosphate + Malonyl-CoA (R00742, EC 6.4.1.2). Catalysed by acetyl-CoA carboxylase, biotin carboxylase subunit: accC (AAG895_15570); acetyl-CoA carboxylase carboxyl transferase subunit beta: accD (AAG895_06645).
(R)-Methylmalonyl-CoA <=> Succinyl-CoA (R00833, EC 5.4.99.2). Catalysed by methylmalonyl-CoA mutase: scpA (AAG895_04450).
Succinate <=> Succinyl-CoA. ATP + Succinate + CoA <=> ADP + Orthophosphate + Succinyl-CoA (R00405, EC 6.2.1.5). Catalysed by succinyl-CoA synthetase alpha subunit: sucD (AAG895_16100); succinyl-CoA synthetase beta subunit: sucC (AAG895_16105).
2-Oxoglutarate <=> L-Glutamate. L-Glutamate + NADP+ + H2O <=> 2-Oxoglutarate + Ammonia + NADPH + H+ (R00248, EC 1.4.1.4). Catalysed by glutamate dehydrogenase (NADP+): gdhA (AAG895_18470).
Pyruvate <=> (S)-2-Acetolactate. (S)-2-Acetolactate + CO2 <=> 2 Pyruvate (R00226, EC 2.2.1.6). Catalysed by acetolactate synthase I/III small subunit: ilvN (AAG895_06565), ilvN (AAG895_12725).
2-Oxobutanoate <=> (S)-2-Aceto-2-hydroxybutanoate. Pyruvate + 2-Oxobutanoate <=> (S)-2-Aceto-2-hydroxybutanoate + CO2 (R08648, EC 2.2.1.6). Catalysed by acetolactate synthase I/III small subunit: ilvN.
Phosphoenolpyruvate <=> Pyruvate. ATP + Pyruvate <=> ADP + Phosphoenolpyruvate (R00200, EC 2.7.1.40). Catalysed by pyruvate kinase: pyk (AAG895_05580), pyk (AAG895_14320).
3-(Imidazol-4-yl)-2-oxopropyl phosphate <=> L-Histidinol phosphate. L-Histidinol phosphate + 2-Oxoglutarate <=> 3-(Imidazol-4-yl)-2-oxopropyl phosphate + L-Glutamate (R03243, EC 2.6.1.9). Catalysed by histidinol-phosphate aminotransferase: hisC (AAG895_06740), hisC (AAG895_16180).
L-Histidinol <=> L-Histidinal. L-Histidinol + NAD+ <=> L-Histidinal + NADH + H+ (R03012, EC 1.1.1.23). Catalysed by histidinol dehydrogenase: hisD (AAG895_16185).
L-Histidinal <=> L-Histidine. L-Histidinal + H2O + NAD+ <=> L-Histidine + NADH + H+ (R01163, EC 1.1.1.23). Catalysed by histidinol dehydrogenase: hisD.
UDP-N-acetyl-alpha-D-glucosamine <=> UDP-3-O-(3-hydroxytetradecanoyl)-N-acetylglucosamine. (3R)-3-Hydroxytetradecanoyl-[acyl-carrier protein] + UDP-N-acetyl-alpha-D-glucosamine <=> Acyl-carrier protein + UDP-3-O-(3-hydroxytetradecanoyl)-N-acetylglucosamine (R04567, EC 2.3.1.129). Catalysed by UDP-N-acetylglucosamine acyltransferase: lpxA (AAG895_09130).
UDP-3-O-(3-hydroxytetradecanoyl)-N-acetylglucosamine <=> UDP-3-O-(3-hydroxytetradecanoyl)-D-glucosamine. UDP-3-O-(3-hydroxytetradecanoyl)-N-acetylglucosamine + H2O <=> UDP-3-O-(3-hydroxytetradecanoyl)-D-glucosamine + Acetate (R04587, EC 3.5.1.108). Catalysed by UDP-3-O-[3-hydroxymyristoyl] N-acetylglucosamine deacetylase: lpxC (AAG895_15440).
UDP-2,3-bis(3-hydroxytetradecanoyl)glucosamine + Lipid X <=> Lipid A disaccharide. UDP-2,3-bis(3-hydroxytetradecanoyl)glucosamine + Lipid X <=> UDP + Lipid A disaccharide (R04606, EC 2.4.1.182). Catalysed by lipid-A-disaccharide synthase: lpxB (AAG895_09135).
Lipid A disaccharide <=> 2,3,2'3'-Tetrakis(3-hydroxytetradecanoyl)-D-glucosaminyl-1,6-beta-D-glucosamine 1,4'-bisphosphate. ATP + Lipid A disaccharide <=> ADP + 2,3,2'3'-Tetrakis(3-hydroxytetradecanoyl)-D-glucosaminyl-1,6-beta-D-glucosamine 1,4'-bisphosphate (R04657, EC 2.7.1.130). Catalysed by tetraacyldisaccharide 4'-kinase: lpxK (AAG895_13705).
Malonyl-[acp] methyl ester <=> 3-Ketoglutaryl-[acp] methyl ester. Malonyl-[acp] methyl ester + Malonyl-[acyl-carrier protein] <=> 3-Ketoglutaryl-[acp] methyl ester + CO2 + Acyl-carrier protein (R10115, EC 2.3.1.179). Catalysed by 3-oxoacyl-[acyl-carrier-protein] synthase II: fabF.
Enoylglutaryl-[acp] methyl ester <=> Glutaryl-[acp] methyl ester. Enoylglutaryl-[acp] methyl ester + NADPH + H+ <=> Glutaryl-[acp] methyl ester + NADP+ (R10118, EC 1.3.1.10). Catalysed by enoyl-[acyl-carrier protein] reductase I: fabI.
Glutaryl-[acp] methyl ester <=> 3-Ketopimeloyl-[acp] methyl ester. Glutaryl-[acp] methyl ester + Malonyl-[acyl-carrier protein] <=> 3-Ketopimeloyl-[acp] methyl ester + CO2 + Acyl-carrier protein (R10119, EC 2.3.1.179). Catalysed by 3-oxoacyl-[acyl-carrier-protein] synthase II: fabF.
